Generic genome-scale metabolic model of Homo sapiens (jyryu3161/troppo): ROS detoxification
Organism: Homo sapiens
5 reactions and 2 genes.

reaction | equation | compartment | EC | gene rule | PMID
HMR_3980 | 2 H2O2 -> 2 H2O + O2 | cytosol | 1.11.1.6 | CAT | 12054464, 1657986
HMR_3982 | 2 H2O2 -> 2 H2O + O2 | mitochondria | 1.11.1.6 | CAT | 12054464, 1657986
HMR_6608 | hydroxide <-> hydroxyl radical | cytosol | - | - | -
HMR_8410 | 2 H+ + 2 O2- -> H2O2 + O2 | mitochondria | 1.15.1.1 | SOD2 | -
CATr: Catalase | 2 H2O2 -> 2 H2O + O2 | endoplasmic reticulum | - | - | -

Genes: CAT, SOD2